KBase model GCF_000014345.1: Transport, Inner Membrane
Organism: Rickettsia canadensis str. McKiel
4 reactions and 2 genes.
The model file names no subsystems; reactions are grouped by the subsystem or pathway that their identifiers have in BiGG, VMH, KEGG or MetaCyc, so a group may be only a fragment of its pathway.

1. Na+/glutamate symport
   L-Glutamate [extracellular space] + Na+ [extracellular space] <-> L-Glutamate [cytosol] + Na+ [cytosol]
   Genes: A1E_RS00900

2. ATP phosphohydrolase (polar-amino-acid-importing), EC 3.6.3.21, 7.4.2.1
   H2O [cytosol] + ATP [cytosol] + L-Glutamine [extracellular space] -> ADP [cytosol] + Phosphate [cytosol] + L-Glutamine [cytosol] + H+ [cytosol]
   Genes: A1E_RS04955

3. manganese transport in via proton symport, EC 2.A.55.-.-
   Mn2+ [extracellular space] + H+ [extracellular space] -> Mn2+ [cytosol] + H+ [cytosol]

4. D-glucose transport via PEP:Pyr PTS
   D-Glucose [extracellular space] + Phosphoenolpyruvate [cytosol] -> Pyruvate [cytosol] + D-glucose-6-phosphate [cytosol]